Lactobacillus salivarius strain gul2 (Tjmoutinho/Lactobacillus): Porphyrin and chlorophyll metabolism
Organism: Ligilactobacillus salivarius
16 reactions and 2 genes.
The model file names no subsystems; reactions are grouped by the subsystem or pathway that their identifiers have in BiGG, VMH, KEGG or MetaCyc, so a group may be only a fragment of its pathway.

1. cobyrinate:L-glutamine amido-ligase (ADP-forming), EC 6.3.5.11
   2 H2O + 2 ATP + 2 L-Glutamine + Cobyrinate ⇌ 2 ADP + 2 Phosphate + 2 L-Glutamate + 2 H+ + Cob(II)yrinate diamide  (cytosol)
   Genes: 1624__SBML_DOT8SBML_DOT__peg_._1256

2. L-Glutamate:tRNA(Glu) ligase (AMP-forming), EC 6.1.1.17, 6.1.1.24
   ATP + L-Glutamate + tRNA-Glu → PPi + AMP + H+ + L-Glutamyl-tRNA-Glu  (cytosol)
   Genes: 1624__SBML_DOT8SBML_DOT__peg_._724

3. Fe(II):oxygen oxidoreductase, EC 1.16.3.1
   2 H2O + 4 fe3 → O2 + 4 H+ + 4 Fe2+  (cytosol)

4. S-Adenosyl-L-methionine:uroporphyrin-III C-methyltransferase, EC 4.99.1.4
   Sirohydrochlorin + Fe2+ → 2 H+ + Siroheme  (cytosol)

5. Nicotinate-nucleotide:dimethylbenzimidazole phospho-D-ribosyltransferase, EC 2.4.2.21
   Nicotinate ribonucleotide + Dimethylbenzimidazole → H+ + Niacin + alpha-Ribazole 5'-phosphate  (cytosol)

6. alpha-ribazole 5-phosphate phosphatase, EC 3.1.3.73
   H2O + alpha-Ribazole 5'-phosphate → Phosphate + alpha-Ribazole  (cytosol)

7. Adenosylcobalamin 5'-phosphate synthase, EC 2.7.8.26
   alpha-Ribazole + Adenosylcobinamide-GDP → H+ + GMP + Calomide  (cytosol)

8. protoheme ferro-lyase (protoporphyrin-forming), EC 4.99.1.1
   Heme + 2 H+ → Protoporphyrin + Fe2+  (cytosol)

9. Protoporphyrinogen-IX:oxygen oxidoreductase, EC 1.3.3.4
   6 H2O + 2 Protoporphyrin → 3 O2 + 2 ProtoporphyrinogenIX  (cytosol)

10. Coproporphyrinogen:oxygen oxidoreductase(decarboxylating), EC 1.3.3.3
   2 H2O + 2 CO2 + ProtoporphyrinogenIX → O2 + 2 H+ + CoproporphyrinogenIII  (cytosol)

11. Uroporphyrinogen-III carboxy-lyase, EC 4.1.1.37
   4 CO2 + CoproporphyrinogenIII → 4 H+ + UroporphyrinogenIII  (cytosol)

12. S-Adenosyl-L-methionine:uroporphyrin-III C-methyltransferase, EC 2.1.1.107
   2 S-Adenosyl-L-methionine + UroporphyrinogenIII → 2 S-Adenosyl-homocysteine + H+ + Precorrin 2  (cytosol)

13. S-Adenosyl-L-methionine:uroporphyrin-III C-methyltransferase, EC 1.3.1.76
   NAD + Precorrin 2 → NADH + 2 H+ + Sirohydrochlorin  (cytosol)

14. ATP:cobinamide Cobeta-adenosyltransferase, EC 2.5.1.17
   ATP + H+ + Cobinamide → Triphosphate + Adenosyl cobinamide  (cytosol)

15. rxn04413, EC 2.7.1.156
   GTP + Adenosyl cobinamide → GDP + H+ + Adenosyl cobinamide phosphate  (cytosol)

16. Adenosyl cobinamide phosphate guanyltransferase, EC 2.7.7.62
   GTP + Adenosyl cobinamide phosphate → PPi + H+ + Adenosylcobinamide-GDP  (cytosol)

Genes: 1624__SBML_DOT8SBML_DOT__peg_._724, 1624__SBML_DOT8SBML_DOT__peg_._1256